One subsystem of AGORA2 Campylobacter coli 151 9, a genome-scale metabolic model of Campylobacter coli 151 9, version 2.01: 3 reactions and 5 genes.

1. 3-Sulfoalanine Carboxy-Lyase, EC 4.1.1.15, 4.1.1.29
   L-cysteate(1-) + H+ → CO2 + Taurine  (cytosol)
   Genes: speA or CCO8_RS03680

2. Taurine:2-oxoglutarate aminotransferase
   2-Oxoglutarate + Taurine ⇌ L-glutamate + Sulfoacetaldehyde  (cytosol)
   Genes: WP_002837097.1

3. L-arginine:taurine amidinotransferase
   L-arginine + Taurine ⇌ Ornithine + Taurocyamine  (cytosol)
   Genes: CCO8_RS02775 or FOC43_RS06105

Subsystem: Taurine and hypotaurine metabolism